E_coli_iJO1366_cytosolic_SCC (ankueken/SCC): Transport, Outer Membrane Porin (part 2 of 3)
Organism: Escherichia coli str. K-12 substr. MG1655
507 reactions and 7 genes.

168. dIMP transport via diffusion (extracellular to periplasm)
   dIMP [extracellular space] => dIMP [periplasm]
   Genes: phoE [b0241] or ompF [b0929] or ompN [b1377] or ompC [b2215]

169. dIMP transport via diffusion (extracellular to periplasm)
   dIMP [periplasm] => dIMP [extracellular space]
   Genes: phoE [b0241] or ompF [b0929] or ompN [b1377] or ompC [b2215]

170. deoxyinosine transport via diffusion (extracellular to periplasm)
   Deoxyinosine [extracellular space] => Deoxyinosine [periplasm]
   Genes: phoE [b0241] or ompF [b0929] or ompN [b1377] or ompC [b2215]

171. deoxyinosine transport via diffusion (extracellular to periplasm)
   Deoxyinosine [periplasm] => Deoxyinosine [extracellular space]
   Genes: phoE [b0241] or ompF [b0929] or ompN [b1377] or ompC [b2215]

172. Dimethyl sulfoxide transport via diffusion (extracellular to periplasm)
   Dimethyl sulfoxide [extracellular space] => Dimethyl sulfoxide [periplasm]
   Genes: phoE [b0241] or ompF [b0929] or ompN [b1377] or ompC [b2215]

173. Dimethyl sulfoxide transport via diffusion (extracellular to periplasm)
   Dimethyl sulfoxide [periplasm] => Dimethyl sulfoxide [extracellular space]
   Genes: phoE [b0241] or ompF [b0929] or ompN [b1377] or ompC [b2215]

174. Dimethyl sulfide transport via diffusion (extracellular to periplasm)
   Dimethyl sulfide [extracellular space] => Dimethyl sulfide [periplasm]
   Genes: phoE [b0241] or ompF [b0929] or ompN [b1377] or ompC [b2215]

175. Dimethyl sulfide transport via diffusion (extracellular to periplasm)
   Dimethyl sulfide [periplasm] => Dimethyl sulfide [extracellular space]
   Genes: phoE [b0241] or ompF [b0929] or ompN [b1377] or ompC [b2215]

176. dopamine transport via diffusion (extracellular to periplasm)
   Dopamine [extracellular space] => Dopamine [periplasm]
   Genes: phoE [b0241] or ompF [b0929] or ompN [b1377] or ompC [b2215]

177. dopamine transport via diffusion (extracellular to periplasm)
   Dopamine [periplasm] => Dopamine [extracellular space]
   Genes: phoE [b0241] or ompF [b0929] or ompN [b1377] or ompC [b2215]

178. Doxorubicin transport via diffusion (extracellular to periplasm)
   doxorubicin [extracellular space] => doxorubicin [periplasm]
   Genes: ompN [b1377] or ompC [b2215] or ompF [b0929] or phoE [b0241]

179. Doxorubicin transport via diffusion (extracellular to periplasm)
   doxorubicin [periplasm] => doxorubicin [extracellular space]
   Genes: ompN [b1377] or ompC [b2215] or ompF [b0929] or phoE [b0241]

180. D-serine transport via diffusion (extracellular to periplasm)
   D-Serine [extracellular space] => D-Serine [periplasm]
   Genes: phoE [b0241] or ompF [b0929] or ompN [b1377] or ompC [b2215]

181. D-serine transport via diffusion (extracellular to periplasm)
   D-Serine [periplasm] => D-Serine [extracellular space]
   Genes: phoE [b0241] or ompF [b0929] or ompN [b1377] or ompC [b2215]

182. dTMP transport via diffusion (extracellular to periplasm)
   dTMP [extracellular space] => dTMP [periplasm]
   Genes: phoE [b0241] or ompF [b0929] or ompN [b1377] or ompC [b2215]

183. dTMP transport via diffusion (extracellular to periplasm)
   dTMP [periplasm] => dTMP [extracellular space]
   Genes: phoE [b0241] or ompF [b0929] or ompN [b1377] or ompC [b2215]

184. dUMP transport via diffusion (extracellular to periplasm)
   dUMP [extracellular space] => dUMP [periplasm]
   Genes: phoE [b0241] or ompF [b0929] or ompN [b1377] or ompC [b2215]

185. dUMP transport via diffusion (extracellular to periplasm)
   dUMP [periplasm] => dUMP [extracellular space]
   Genes: phoE [b0241] or ompF [b0929] or ompN [b1377] or ompC [b2215]

186. ethanolamine transport via diffusion (extracellular)
   Ethanolamine [extracellular space] => Ethanolamine [periplasm]
   Genes: phoE [b0241] or ompF [b0929] or ompN [b1377] or ompC [b2215]

187. ethanolamine transport via diffusion (extracellular)
   Ethanolamine [periplasm] => Ethanolamine [extracellular space]
   Genes: phoE [b0241] or ompF [b0929] or ompN [b1377] or ompC [b2215]

188. ethanesulfonate transport via diffusion (extracellular to periplasm)
   ethanesulfonate [extracellular space] => ethanesulfonate [periplasm]
   Genes: phoE [b0241] or ompF [b0929] or ompN [b1377] or ompC [b2215]

189. ethanesulfonate transport via diffusion (extracellular to periplasm)
   ethanesulfonate [periplasm] => ethanesulfonate [extracellular space]
   Genes: phoE [b0241] or ompF [b0929] or ompN [b1377] or ompC [b2215]

190. ethanol transport via diffusion (extracellular to periplasm)
   Ethanol [extracellular space] => Ethanol [periplasm]
   Genes: phoE [b0241] or ompF [b0929] or ompN [b1377] or ompC [b2215]

191. ethanol transport via diffusion (extracellular to periplasm)
   Ethanol [periplasm] => Ethanol [extracellular space]
   Genes: phoE [b0241] or ompF [b0929] or ompN [b1377] or ompC [b2215]

192. fructose 6-phosphate transport via diffusion (extracellular to periplasm)
   D-Fructose 6-phosphate [extracellular space] => D-Fructose 6-phosphate [periplasm]
   Genes: phoE [b0241] or ompF [b0929] or ompN [b1377] or ompC [b2215]

193. fructose 6-phosphate transport via diffusion (extracellular to periplasm)
   D-Fructose 6-phosphate [periplasm] => D-Fructose 6-phosphate [extracellular space]
   Genes: phoE [b0241] or ompF [b0929] or ompN [b1377] or ompC [b2215]

194. formaldehyde transport via diffusion (extracellular to periplasm)
   Formaldehyde [extracellular space] => Formaldehyde [periplasm]
   Genes: phoE [b0241] or ompF [b0929] or ompN [b1377] or ompC [b2215]

195. formaldehyde transport via diffusion (extracellular to periplasm)
   Formaldehyde [periplasm] => Formaldehyde [extracellular space]
   Genes: phoE [b0241] or ompF [b0929] or ompN [b1377] or ompC [b2215]

196. iron (II) transport via diffusion (extracellular to periplasm)
   Fe2+ [extracellular space] => Fe2+ [periplasm]
   Genes: phoE [b0241] or ompF [b0929] or ompN [b1377] or ompC [b2215]

197. iron (II) transport via diffusion (extracellular to periplasm)
   Fe2+ [periplasm] => Fe2+ [extracellular space]
   Genes: phoE [b0241] or ompF [b0929] or ompN [b1377] or ompC [b2215]

198. iron (III) transport via diffusion (extracellular to periplasm)
   Fe3+ [extracellular space] => Fe3+ [periplasm]
   Genes: phoE [b0241] or ompF [b0929] or ompN [b1377] or ompC [b2215]

199. iron (III) transport via diffusion (extracellular to periplasm)
   Fe3+ [periplasm] => Fe3+ [extracellular space]
   Genes: phoE [b0241] or ompF [b0929] or ompN [b1377] or ompC [b2215]

200. formate transport via diffusion (extracellular to periplasm)
   Formate [extracellular space] => Formate [periplasm]
   Genes: phoE [b0241] or ompF [b0929] or ompN [b1377] or ompC [b2215]

201. formate transport via diffusion (extracellular to periplasm)
   Formate [periplasm] => Formate [extracellular space]
   Genes: phoE [b0241] or ompF [b0929] or ompN [b1377] or ompC [b2215]

202. fructoselysine transporter via diffusion (extracellular)
   fructoselysine [extracellular space] => fructoselysine [periplasm]
   Genes: phoE [b0241] or ompF [b0929] or ompN [b1377] or ompC [b2215]

203. fructoselysine transporter via diffusion (extracellular)
   fructoselysine [periplasm] => fructoselysine [extracellular space]
   Genes: phoE [b0241] or ompF [b0929] or ompN [b1377] or ompC [b2215]

204. D-fructuronate transport via diffusion (extracellular)
   D-Fructuronate [extracellular space] => D-Fructuronate [periplasm]
   Genes: phoE [b0241] or ompF [b0929] or ompN [b1377] or ompC [b2215]

205. D-fructuronate transport via diffusion (extracellular)
   D-Fructuronate [periplasm] => D-Fructuronate [extracellular space]
   Genes: phoE [b0241] or ompF [b0929] or ompN [b1377] or ompC [b2215]

206. D-fructose transport via diffusion (extracellular to periplasm)
   D-Fructose [extracellular space] => D-Fructose [periplasm]
   Genes: phoE [b0241] or ompF [b0929] or ompN [b1377] or ompC [b2215]

207. D-fructose transport via diffusion (extracellular to periplasm)
   D-Fructose [periplasm] => D-Fructose [extracellular space]
   Genes: phoE [b0241] or ompF [b0929] or ompN [b1377] or ompC [b2215]

208. L-fucose transport via diffusion (extracellular to periplasm)
   L-Fucose [extracellular space] => L-Fucose [periplasm]
   Genes: phoE [b0241] or ompF [b0929] or ompN [b1377] or ompC [b2215]

209. L-fucose transport via diffusion (extracellular to periplasm)
   L-Fucose [periplasm] => L-Fucose [extracellular space]
   Genes: phoE [b0241] or ompF [b0929] or ompN [b1377] or ompC [b2215]

210. Fumarate transport via diffusion (extracellular to periplasm)
   Fumarate [extracellular space] => Fumarate [periplasm]
   Genes: phoE [b0241] or ompF [b0929] or ompN [b1377] or ompC [b2215]

211. Fumarate transport via diffusion (extracellular to periplasm)
   Fumarate [periplasm] => Fumarate [extracellular space]
   Genes: phoE [b0241] or ompF [b0929] or ompN [b1377] or ompC [b2215]

212. Fusidic acid transport via diffusion (extracellular to periplasm)
   fusidic acid [extracellular space] => fusidic acid [periplasm]
   Genes: ompN [b1377] or ompC [b2215] or ompF [b0929] or phoE [b0241]

213. Fusidic acid transport via diffusion (extracellular to periplasm)
   fusidic acid [periplasm] => fusidic acid [extracellular space]
   Genes: ompN [b1377] or ompC [b2215] or ompF [b0929] or phoE [b0241]

214. D-glucose 1-phosphate transport via diffusion
   D-Glucose 1-phosphate [extracellular space] => D-Glucose 1-phosphate [periplasm]
   Genes: phoE [b0241] or ompF [b0929] or ompN [b1377] or ompC [b2215]

215. D-glucose 1-phosphate transport via diffusion
   D-Glucose 1-phosphate [periplasm] => D-Glucose 1-phosphate [extracellular space]
   Genes: phoE [b0241] or ompF [b0929] or ompN [b1377] or ompC [b2215]

216. glycero-3-phosphocholine transport via diffusion (extracellular to periplasm)
   sn-Glycero-3-phosphocholine [extracellular space] => sn-Glycero-3-phosphocholine [periplasm]
   Genes: phoE [b0241] or ompF [b0929] or ompN [b1377] or ompC [b2215]

217. glycero-3-phosphocholine transport via diffusion (extracellular to periplasm)
   sn-Glycero-3-phosphocholine [periplasm] => sn-Glycero-3-phosphocholine [extracellular space]
   Genes: phoE [b0241] or ompF [b0929] or ompN [b1377] or ompC [b2215]

218. glycero-3-phosphoethanolamine transport via diffusion (extracellular to periplasm)
   sn-Glycero-3-phosphoethanolamine [extracellular space] => sn-Glycero-3-phosphoethanolamine [periplasm]
   Genes: ompF [b0929] or ompN [b1377] or ompC [b2215] or phoE [b0241]

219. glycero-3-phosphoethanolamine transport via diffusion (extracellular to periplasm)
   sn-Glycero-3-phosphoethanolamine [periplasm] => sn-Glycero-3-phosphoethanolamine [extracellular space]
   Genes: ompF [b0929] or ompN [b1377] or ompC [b2215] or phoE [b0241]

220. glycerophoglycerol transport via diffusion (extracellular to periplasm)
   Glycerophosphoglycerol [extracellular space] => Glycerophosphoglycerol [periplasm]
   Genes: phoE [b0241] or ompF [b0929] or ompN [b1377] or ompC [b2215]

221. glycerophoglycerol transport via diffusion (extracellular to periplasm)
   Glycerophosphoglycerol [periplasm] => Glycerophosphoglycerol [extracellular space]
   Genes: phoE [b0241] or ompF [b0929] or ompN [b1377] or ompC [b2215]

222. glycero-3-phospho-1-inositol transport via diffusion (extracellular to periplasm)
   sn-Glycero-3-phospho-1-inositol [extracellular space] => sn-Glycero-3-phospho-1-inositol [periplasm]
   Genes: phoE [b0241] or ompF [b0929] or ompN [b1377] or ompC [b2215]

223. glycero-3-phospho-1-inositol transport via diffusion (extracellular to periplasm)
   sn-Glycero-3-phospho-1-inositol [periplasm] => sn-Glycero-3-phospho-1-inositol [extracellular space]
   Genes: phoE [b0241] or ompF [b0929] or ompN [b1377] or ompC [b2215]

224. glycerophosphserine transport via diffusion (extracellular to periplasm)
   Glycerophosphoserine [extracellular space] => Glycerophosphoserine [periplasm]
   Genes: phoE [b0241] or ompF [b0929] or ompN [b1377] or ompC [b2215]

225. glycerophosphserine transport via diffusion (extracellular to periplasm)
   Glycerophosphoserine [periplasm] => Glycerophosphoserine [extracellular space]
   Genes: phoE [b0241] or ompF [b0929] or ompN [b1377] or ompC [b2215]

226. glucose 6-phosphate transport via diffusion (extracellular to periplasm)
   D-Glucose 6-phosphate [extracellular space] => D-Glucose 6-phosphate [periplasm]
   Genes: phoE [b0241] or ompF [b0929] or ompN [b1377] or ompC [b2215]

227. glucose 6-phosphate transport via diffusion (extracellular to periplasm)
   D-Glucose 6-phosphate [periplasm] => D-Glucose 6-phosphate [extracellular space]
   Genes: phoE [b0241] or ompF [b0929] or ompN [b1377] or ompC [b2215]

228. D-galactose 1-phosphate transport via diffusion (extracellular to periplasm)
   alpha-D-Galactose 1-phosphate [extracellular space] => alpha-D-Galactose 1-phosphate [periplasm]
   Genes: phoE [b0241] or ompF [b0929] or ompN [b1377] or ompC [b2215]

229. D-galactose 1-phosphate transport via diffusion (extracellular to periplasm)
   alpha-D-Galactose 1-phosphate [periplasm] => alpha-D-Galactose 1-phosphate [extracellular space]
   Genes: phoE [b0241] or ompF [b0929] or ompN [b1377] or ompC [b2215]

230. beta D-galactose transport via diffusion (extracellular to periplasm)
   beta D-Galactose [extracellular space] => beta D-Galactose [periplasm]
   Genes: phoE [b0241] or ompF [b0929] or ompN [b1377] or ompC [b2215]

231. beta D-galactose transport via diffusion (extracellular to periplasm)
   beta D-Galactose [periplasm] => beta D-Galactose [extracellular space]
   Genes: phoE [b0241] or ompF [b0929] or ompN [b1377] or ompC [b2215]

232. L-galactonate transport via diffusion (extracellular to periplasm)
   L-Galactonate [extracellular space] => L-Galactonate [periplasm]
   Genes: ompC [b2215] or ompN [b1377] or ompF [b0929] or phoE [b0241]

233. L-galactonate transport via diffusion (extracellular to periplasm)
   L-Galactonate [periplasm] => L-Galactonate [extracellular space]
   Genes: ompC [b2215] or ompN [b1377] or ompF [b0929] or phoE [b0241]

234. D-galactonate transport via diffusion (extracellular to periplasm)
   D-Galactonate [extracellular space] => D-Galactonate [periplasm]
   Genes: phoE [b0241] or ompF [b0929] or ompN [b1377] or ompC [b2215]

235. D-galactonate transport via diffusion (extracellular to periplasm)
   D-Galactonate [periplasm] => D-Galactonate [extracellular space]
   Genes: phoE [b0241] or ompF [b0929] or ompN [b1377] or ompC [b2215]

236. D-galactarte transport via diffusion (extracellular to periplasm)
   D-Galactarate [extracellular space] => D-Galactarate [periplasm]
   Genes: phoE [b0241] or ompF [b0929] or ompN [b1377] or ompC [b2215]

237. D-galactarte transport via diffusion (extracellular to periplasm)
   D-Galactarate [periplasm] => D-Galactarate [extracellular space]
   Genes: phoE [b0241] or ompF [b0929] or ompN [b1377] or ompC [b2215]

238. Galactitol transport via diffusion (extracellular to periplasm)
   Galactitol [extracellular space] => Galactitol [periplasm]
   Genes: phoE [b0241] or ompF [b0929] or ompN [b1377] or ompC [b2215]

239. Galactitol transport via diffusion (extracellular to periplasm)
   Galactitol [periplasm] => Galactitol [extracellular space]
   Genes: phoE [b0241] or ompF [b0929] or ompN [b1377] or ompC [b2215]

240. D-galacturonate transport via diffusion (extracellular to periplasm)
   D-Galacturonate [extracellular space] => D-Galacturonate [periplasm]
   Genes: phoE [b0241] or ompF [b0929] or ompN [b1377] or ompC [b2215]

241. D-galacturonate transport via diffusion (extracellular to periplasm)
   D-Galacturonate [periplasm] => D-Galacturonate [extracellular space]
   Genes: phoE [b0241] or ompF [b0929] or ompN [b1377] or ompC [b2215]

242. D-galactose transport via diffusion (extracellular to periplasm)
   D-Galactose [extracellular space] => D-Galactose [periplasm]
   Genes: phoE [b0241] or ompF [b0929] or ompN [b1377] or ompC [b2215]

243. D-galactose transport via diffusion (extracellular to periplasm)
   D-Galactose [periplasm] => D-Galactose [extracellular space]
   Genes: phoE [b0241] or ompF [b0929] or ompN [b1377] or ompC [b2215]

244. D-glucosamine 6-phosphate transport via diffusion (extracellular to periplasm)
   D-Glucosamine 6-phosphate [extracellular space] => D-Glucosamine 6-phosphate [periplasm]
   Genes: phoE [b0241] or ompF [b0929] or ompN [b1377] or ompC [b2215]

245. D-glucosamine 6-phosphate transport via diffusion (extracellular to periplasm)
   D-Glucosamine 6-phosphate [periplasm] => D-Glucosamine 6-phosphate [extracellular space]
   Genes: phoE [b0241] or ompF [b0929] or ompN [b1377] or ompC [b2215]

246. D-glucosamine transport via diffusion (extracellular to periplasm)
   D-Glucosamine [extracellular space] => D-Glucosamine [periplasm]
   Genes: phoE [b0241] or ompF [b0929] or ompN [b1377] or ompC [b2215]

247. D-glucosamine transport via diffusion (extracellular to periplasm)
   D-Glucosamine [periplasm] => D-Glucosamine [extracellular space]
   Genes: phoE [b0241] or ompF [b0929] or ompN [b1377] or ompC [b2215]

248. D-gluconate transport via diffusion (extracellular to periplasm)
   D-Gluconate [extracellular space] => D-Gluconate [periplasm]
   Genes: phoE [b0241] or ompF [b0929] or ompN [b1377] or ompC [b2215]

249. D-gluconate transport via diffusion (extracellular to periplasm)
   D-Gluconate [periplasm] => D-Gluconate [extracellular space]
   Genes: phoE [b0241] or ompF [b0929] or ompN [b1377] or ompC [b2215]

250. D-glucarate transport via diffusion (extracellular to periplasm)
   D-Glucarate [extracellular space] => D-Glucarate [periplasm]
   Genes: phoE [b0241] or ompF [b0929] or ompN [b1377] or ompC [b2215]

251. D-glucarate transport via diffusion (extracellular to periplasm)
   D-Glucarate [periplasm] => D-Glucarate [extracellular space]
   Genes: phoE [b0241] or ompF [b0929] or ompN [b1377] or ompC [b2215]

252. D-glucuronate 1-phosphate transport via diffusion (extracellular to periplasm)
   D-Glucuronate 1-phosphate [extracellular space] => D-Glucuronate 1-phosphate [periplasm]
   Genes: phoE [b0241] or ompF [b0929] or ompN [b1377] or ompC [b2215]

253. D-glucuronate 1-phosphate transport via diffusion (extracellular to periplasm)
   D-Glucuronate 1-phosphate [periplasm] => D-Glucuronate 1-phosphate [extracellular space]
   Genes: phoE [b0241] or ompF [b0929] or ompN [b1377] or ompC [b2215]

254. D-glucuronat transport via diffusion (extracellular to periplasm)
   D-Glucuronate [extracellular space] => D-Glucuronate [periplasm]
   Genes: phoE [b0241] or ompF [b0929] or ompN [b1377] or ompC [b2215]

255. D-glucuronat transport via diffusion (extracellular to periplasm)
   D-Glucuronate [periplasm] => D-Glucuronate [extracellular space]
   Genes: phoE [b0241] or ompF [b0929] or ompN [b1377] or ompC [b2215]

256. glucose transport via diffusion (extracellular to periplasm)
   D-Glucose [extracellular space] => D-Glucose [periplasm]
   Genes: phoE [b0241] or ompF [b0929] or ompN [b1377] or ompC [b2215]

257. glucose transport via diffusion (extracellular to periplasm)
   D-Glucose [periplasm] => D-Glucose [extracellular space]
   Genes: phoE [b0241] or ompF [b0929] or ompN [b1377] or ompC [b2215]

258. L-glutamine transport via diffusion (extracellular to periplasm)
   L-Glutamine [extracellular space] => L-Glutamine [periplasm]
   Genes: phoE [b0241] or ompF [b0929] or ompN [b1377] or ompC [b2215]

259. L-glutamine transport via diffusion (extracellular to periplasm)
   L-Glutamine [periplasm] => L-Glutamine [extracellular space]
   Genes: phoE [b0241] or ompF [b0929] or ompN [b1377] or ompC [b2215]

260. L-glutamate transport via diffusion (extracellular to periplasm)
   L-Glutamate [extracellular space] => L-Glutamate [periplasm]
   Genes: phoE [b0241] or ompF [b0929] or ompN [b1377] or ompC [b2215]

261. L-glutamate transport via diffusion (extracellular to periplasm)
   L-Glutamate [periplasm] => L-Glutamate [extracellular space]
   Genes: phoE [b0241] or ompF [b0929] or ompN [b1377] or ompC [b2215]

262. Glyceraldehyde transport via diffusion (extracellular to periplasm)
   D-Glyceraldehyde [extracellular space] => D-Glyceraldehyde [periplasm]
   Genes: phoE [b0241] or ompF [b0929] or ompN [b1377] or ompC [b2215]

263. Glyceraldehyde transport via diffusion (extracellular to periplasm)
   D-Glyceraldehyde [periplasm] => D-Glyceraldehyde [extracellular space]
   Genes: phoE [b0241] or ompF [b0929] or ompN [b1377] or ompC [b2215]

264. Glycerol-2-phosphate transport via diffusion (extracellular to periplasm)
   Glycerol 2-phosphate [extracellular space] => Glycerol 2-phosphate [periplasm]
   Genes: ompC [b2215] or phoE [b0241] or ompF [b0929] or ompN [b1377]

265. Glycerol-2-phosphate transport via diffusion (extracellular to periplasm)
   Glycerol 2-phosphate [periplasm] => Glycerol 2-phosphate [extracellular space]
   Genes: ompC [b2215] or phoE [b0241] or ompF [b0929] or ompN [b1377]

266. Glycerol-3-phosphate transport via diffusion (extracellular to periplasm)
   Glycerol 3-phosphate [extracellular space] => Glycerol 3-phosphate [periplasm]
   Genes: phoE [b0241] or ompF [b0929] or ompN [b1377] or ompC [b2215]

267. Glycerol-3-phosphate transport via diffusion (extracellular to periplasm)
   Glycerol 3-phosphate [periplasm] => Glycerol 3-phosphate [extracellular space]
   Genes: phoE [b0241] or ompF [b0929] or ompN [b1377] or ompC [b2215]

268. D-glycerate transport via diffusion (extracellular to periplasm)
   (R)-Glycerate [extracellular space] => (R)-Glycerate [periplasm]
   Genes: phoE [b0241] or ompF [b0929] or ompN [b1377] or ompC [b2215]

269. D-glycerate transport via diffusion (extracellular to periplasm)
   (R)-Glycerate [periplasm] => (R)-Glycerate [extracellular space]
   Genes: phoE [b0241] or ompF [b0929] or ompN [b1377] or ompC [b2215]

270. glycolate transport via diffusion (extracellular to periplasm)
   Glycolate [extracellular space] => Glycolate [periplasm]
   Genes: phoE [b0241] or ompF [b0929] or ompN [b1377] or ompC [b2215]

271. glycolate transport via diffusion (extracellular to periplasm)
   Glycolate [periplasm] => Glycolate [extracellular space]
   Genes: phoE [b0241] or ompF [b0929] or ompN [b1377] or ompC [b2215]

272. glycerol transport via diffusion (extracellular to periplasm)
   Glycerol [extracellular space] => Glycerol [periplasm]
   Genes: phoE [b0241] or ompF [b0929] or ompN [b1377] or ompC [b2215]

273. glycerol transport via diffusion (extracellular to periplasm)
   Glycerol [periplasm] => Glycerol [extracellular space]
   Genes: phoE [b0241] or ompF [b0929] or ompN [b1377] or ompC [b2215]

274. Glycine transport via diffusion (extracellular to periplasm)
   Glycine [extracellular space] => Glycine [periplasm]
   Genes: phoE [b0241] or ompF [b0929] or ompN [b1377] or ompC [b2215]

275. Glycine transport via diffusion (extracellular to periplasm)
   Glycine [periplasm] => Glycine [extracellular space]
   Genes: phoE [b0241] or ompF [b0929] or ompN [b1377] or ompC [b2215]

276. GMP transport via diffusion (extracellular to periplasm)
   GMP [extracellular space] => GMP [periplasm]
   Genes: ompN [b1377] or ompC [b2215] or phoE [b0241] or ompF [b0929]

277. GMP transport via diffusion (extracellular to periplasm)
   GMP [periplasm] => GMP [extracellular space]
   Genes: ompN [b1377] or ompC [b2215] or phoE [b0241] or ompF [b0929]

278. guanosine transport via diffusion (extracellular to periplasm)
   Guanosine [extracellular space] => Guanosine [periplasm]
   Genes: phoE [b0241] or ompF [b0929] or ompN [b1377] or ompC [b2215]

279. guanosine transport via diffusion (extracellular to periplasm)
   Guanosine [periplasm] => Guanosine [extracellular space]
   Genes: phoE [b0241] or ompF [b0929] or ompN [b1377] or ompC [b2215]

280. glutathione transport via diffusion (extracellular to periplasm)
   Reduced glutathione [extracellular space] => Reduced glutathione [periplasm]
   Genes: phoE [b0241] or ompF [b0929] or ompN [b1377] or ompC [b2215]

281. glutathione transport via diffusion (extracellular to periplasm)
   Reduced glutathione [periplasm] => Reduced glutathione [extracellular space]
   Genes: phoE [b0241] or ompF [b0929] or ompN [b1377] or ompC [b2215]

282. h2s transport via diffusion (extracellular to periplasm)
   Hydrogen sulfide [extracellular space] => Hydrogen sulfide [periplasm]
   Genes: phoE [b0241] or ompF [b0929] or ompN [b1377] or ompC [b2215]

283. h2s transport via diffusion (extracellular to periplasm)
   Hydrogen sulfide [periplasm] => Hydrogen sulfide [extracellular space]
   Genes: phoE [b0241] or ompF [b0929] or ompN [b1377] or ompC [b2215]

284. hydrogen transport via diffusion (extracellular to periplasm)
   H2 [extracellular space] => H2 [periplasm]
   Genes: phoE [b0241] or ompF [b0929] or ompN [b1377] or ompC [b2215]

285. hydrogen transport via diffusion (extracellular to periplasm)
   H2 [periplasm] => H2 [extracellular space]
   Genes: phoE [b0241] or ompF [b0929] or ompN [b1377] or ompC [b2215]

286. 3-hydroxycinnamic acid transport via diffusion (extracellular to periplasm)
   3-hydroxycinnamic acid [extracellular space] => 3-hydroxycinnamic acid [periplasm]
   Genes: phoE [b0241] or ompF [b0929] or ompN [b1377] or ompC [b2215]

287. 3-hydroxycinnamic acid transport via diffusion (extracellular to periplasm)
   3-hydroxycinnamic acid [periplasm] => 3-hydroxycinnamic acid [extracellular space]
   Genes: phoE [b0241] or ompF [b0929] or ompN [b1377] or ompC [b2215]

288. L-histidine transport via diffusion (extracellular to periplasm)
   L-Histidine [extracellular space] => L-Histidine [periplasm]
   Genes: phoE [b0241] or ompF [b0929] or ompN [b1377] or ompC [b2215]

289. L-histidine transport via diffusion (extracellular to periplasm)
   L-Histidine [periplasm] => L-Histidine [extracellular space]
   Genes: phoE [b0241] or ompF [b0929] or ompN [b1377] or ompC [b2215]

290. L-homoserine transport via diffusion (extracellular to periplasm)
   L-Homoserine [extracellular space] => L-Homoserine [periplasm]
   Genes: phoE [b0241] or ompF [b0929] or ompN [b1377] or ompC [b2215]

291. L-homoserine transport via diffusion (extracellular to periplasm)
   L-Homoserine [periplasm] => L-Homoserine [extracellular space]
   Genes: phoE [b0241] or ompF [b0929] or ompN [b1377] or ompC [b2215]

292. 3-(3-hydroxyphenyl)propionate transport via diffusion (extracellular to periplasm)
   3-(3-hydroxy-phenyl)propionate [extracellular space] => 3-(3-hydroxy-phenyl)propionate [periplasm]
   Genes: ompF [b0929] or ompN [b1377] or ompC [b2215] or phoE [b0241]

293. 3-(3-hydroxyphenyl)propionate transport via diffusion (extracellular to periplasm)
   3-(3-hydroxy-phenyl)propionate [periplasm] => 3-(3-hydroxy-phenyl)propionate [extracellular space]
   Genes: ompF [b0929] or ompN [b1377] or ompC [b2215] or phoE [b0241]

294. Hexanoate transport via diffusion (extracellular to periplasm)
   Hexanoate (n-C6:0) [extracellular space] => Hexanoate (n-C6:0) [periplasm]
   Genes: ompC [b2215] or phoE [b0241] or ompF [b0929] or ompN [b1377]

295. Hexanoate transport via diffusion (extracellular to periplasm)
   Hexanoate (n-C6:0) [periplasm] => Hexanoate (n-C6:0) [extracellular space]
   Genes: ompC [b2215] or phoE [b0241] or ompF [b0929] or ompN [b1377]

296. Hypoxanthine transport via diffusion (extracellular to periplasm)
   Hypoxanthine [extracellular space] => Hypoxanthine [periplasm]
   Genes: phoE [b0241] or ompF [b0929] or ompN [b1377] or ompC [b2215]

297. Hypoxanthine transport via diffusion (extracellular to periplasm)
   Hypoxanthine [periplasm] => Hypoxanthine [extracellular space]
   Genes: phoE [b0241] or ompF [b0929] or ompN [b1377] or ompC [b2215]

298. L-idonate transport via diffusion (extracellular to periplasm)
   L-Idonate [extracellular space] => L-Idonate [periplasm]
   Genes: phoE [b0241] or ompF [b0929] or ompN [b1377] or ompC [b2215]

299. L-idonate transport via diffusion (extracellular to periplasm)
   L-Idonate [periplasm] => L-Idonate [extracellular space]
   Genes: phoE [b0241] or ompF [b0929] or ompN [b1377] or ompC [b2215]

300. L-isoleucine transport via diffusion (extracellular to periplasm)
   L-Isoleucine [extracellular space] => L-Isoleucine [periplasm]
   Genes: phoE [b0241] or ompF [b0929] or ompN [b1377] or ompC [b2215]

301. L-isoleucine transport via diffusion (extracellular to periplasm)
   L-Isoleucine [periplasm] => L-Isoleucine [extracellular space]
   Genes: phoE [b0241] or ompF [b0929] or ompN [b1377] or ompC [b2215]

302. IMP transport via diffusion (extracellular to periplasm)
   IMP [extracellular space] => IMP [periplasm]
   Genes: phoE [b0241] or ompF [b0929] or ompN [b1377] or ompC [b2215]

303. IMP transport via diffusion (extracellular to periplasm)
   IMP [periplasm] => IMP [extracellular space]
   Genes: phoE [b0241] or ompF [b0929] or ompN [b1377] or ompC [b2215]

304. Indole transport via diffusion (extracellular to periplasm)
   Indole [extracellular space] => Indole [periplasm]
   Genes: phoE [b0241] or ompF [b0929] or ompN [b1377] or ompC [b2215]

305. Indole transport via diffusion (extracellular to periplasm)
   Indole [periplasm] => Indole [extracellular space]
   Genes: phoE [b0241] or ompF [b0929] or ompN [b1377] or ompC [b2215]

306. inositol transport via diffusion (extracellular to periplasm)
   myo-Inositol [extracellular space] => myo-Inositol [periplasm]
   Genes: phoE [b0241] or ompF [b0929] or ompN [b1377] or ompC [b2215]

307. inositol transport via diffusion (extracellular to periplasm)
   myo-Inositol [periplasm] => myo-Inositol [extracellular space]
   Genes: phoE [b0241] or ompF [b0929] or ompN [b1377] or ompC [b2215]

308. isethionate transport via diffusion (extracellular to periplasm)
   Isethionic acid [extracellular space] => Isethionic acid [periplasm]
   Genes: phoE [b0241] or ompF [b0929] or ompN [b1377] or ompC [b2215]

309. isethionate transport via diffusion (extracellular to periplasm)
   Isethionic acid [periplasm] => Isethionic acid [extracellular space]
   Genes: phoE [b0241] or ompF [b0929] or ompN [b1377] or ompC [b2215]

310. potassium transport via diffusion (extracellular to periplasm)
   potassium [extracellular space] => potassium [periplasm]
   Genes: phoE [b0241] or ompF [b0929] or ompN [b1377] or ompC [b2215]

311. potassium transport via diffusion (extracellular to periplasm)
   potassium [periplasm] => potassium [extracellular space]
   Genes: phoE [b0241] or ompF [b0929] or ompN [b1377] or ompC [b2215]

312. L-lactate transport via diffusion (extracellular to periplasm)
   L-Lactate [extracellular space] => L-Lactate [periplasm]
   Genes: ompF [b0929] or ompN [b1377] or ompC [b2215] or phoE [b0241]

313. L-lactate transport via diffusion (extracellular to periplasm)
   L-Lactate [periplasm] => L-Lactate [extracellular space]
   Genes: ompF [b0929] or ompN [b1377] or ompC [b2215] or phoE [b0241]

314. L-alanyl-D-glutamate transport via diffusion (extracellular to periplasm)
   L-alanine-D-glutamate [extracellular space] => L-alanine-D-glutamate [periplasm]
   Genes: ompC [b2215] or ompN [b1377] or phoE [b0241] or ompF [b0929]

315. L-alanyl-D-glutamate transport via diffusion (extracellular to periplasm)
   L-alanine-D-glutamate [periplasm] => L-alanine-D-glutamate [extracellular space]
   Genes: ompC [b2215] or ompN [b1377] or phoE [b0241] or ompF [b0929]

316. L-alanyl-L-glutamate transport via diffusion (extracellular to periplasm)
   L-alanine-L-glutamate [extracellular space] => L-alanine-L-glutamate [periplasm]
   Genes: ompC [b2215] or ompN [b1377] or phoE [b0241] or ompF [b0929]

317. L-alanyl-L-glutamate transport via diffusion (extracellular to periplasm)
   L-alanine-L-glutamate [periplasm] => L-alanine-L-glutamate [extracellular space]
   Genes: ompC [b2215] or ompN [b1377] or phoE [b0241] or ompF [b0929]

318. Lactose transport via diffusion (extracellular to periplasm)
   Lactose [extracellular space] => Lactose [periplasm]
   Genes: phoE [b0241] or ompF [b0929] or ompN [b1377] or ompC [b2215]

319. Lactose transport via diffusion (extracellular to periplasm)
   Lactose [periplasm] => Lactose [extracellular space]
   Genes: phoE [b0241] or ompF [b0929] or ompN [b1377] or ompC [b2215]

320. L-leucine transport via diffusion (extracellular to periplasm)
   L-Leucine [extracellular space] => L-Leucine [periplasm]
   Genes: phoE [b0241] or ompF [b0929] or ompN [b1377] or ompC [b2215]

321. L-leucine transport via diffusion (extracellular to periplasm)
   L-Leucine [periplasm] => L-Leucine [extracellular space]
   Genes: phoE [b0241] or ompF [b0929] or ompN [b1377] or ompC [b2215]

322. lipoate transport via diffusion (extracellular to periplasm)
   Lipoate [extracellular space] => Lipoate [periplasm]
   Genes: ompN [b1377] or ompC [b2215] or ompF [b0929] or phoE [b0241]

323. lipoate transport via diffusion (extracellular to periplasm)
   Lipoate [periplasm] => Lipoate [extracellular space]
   Genes: ompN [b1377] or ompC [b2215] or ompF [b0929] or phoE [b0241]

324. L-lysine transport via diffusion (extracellular to periplasm)
   L-Lysine [extracellular space] => L-Lysine [periplasm]
   Genes: phoE [b0241] or ompF [b0929] or ompN [b1377] or ompC [b2215]

325. L-lysine transport via diffusion (extracellular to periplasm)
   L-Lysine [periplasm] => L-Lysine [extracellular space]
   Genes: phoE [b0241] or ompF [b0929] or ompN [b1377] or ompC [b2215]

326. L-Lyxose transport via diffusion (extracellular to periplasm)
   L-Lyxose [extracellular space] => L-Lyxose [periplasm]
   Genes: phoE [b0241] or ompF [b0929] or ompN [b1377] or ompC [b2215]

327. L-Lyxose transport via diffusion (extracellular to periplasm)
   L-Lyxose [periplasm] => L-Lyxose [extracellular space]
   Genes: phoE [b0241] or ompF [b0929] or ompN [b1377] or ompC [b2215]

328. D-Malate transport via diffusion (extracellular to periplasm)
   D-Malate [extracellular space] => D-Malate [periplasm]
   Genes: ompC [b2215] or ompN [b1377] or phoE [b0241] or ompF [b0929]

329. D-Malate transport via diffusion (extracellular to periplasm)
   D-Malate [periplasm] => D-Malate [extracellular space]
   Genes: ompC [b2215] or ompN [b1377] or phoE [b0241] or ompF [b0929]

330. Malate transport via diffusion (extracellular to periplasm)
   L-Malate [extracellular space] => L-Malate [periplasm]
   Genes: phoE [b0241] or ompF [b0929] or ompN [b1377] or ompC [b2215]

331. Malate transport via diffusion (extracellular to periplasm)
   L-Malate [periplasm] => L-Malate [extracellular space]
   Genes: phoE [b0241] or ompF [b0929] or ompN [b1377] or ompC [b2215]

332. Mannose 6-phosphate transport via diffusion (extracellular to periplasm)
   D-Mannose 6-phosphate [extracellular space] => D-Mannose 6-phosphate [periplasm]
   Genes: phoE [b0241] or ompF [b0929] or ompN [b1377] or ompC [b2215]

333. Mannose 6-phosphate transport via diffusion (extracellular to periplasm)
   D-Mannose 6-phosphate [periplasm] => D-Mannose 6-phosphate [extracellular space]
   Genes: phoE [b0241] or ompF [b0929] or ompN [b1377] or ompC [b2215]

334. 2-O-alpha-mannosyl-D-glycerate transport via diffusion (extracellular to periplasm)
   2(alpha-D-Mannosyl)-D-glycerate [extracellular space] => 2(alpha-D-Mannosyl)-D-glycerate [periplasm]
   Genes: phoE [b0241] or ompF [b0929] or ompN [b1377] or ompC [b2215]

335. 2-O-alpha-mannosyl-D-glycerate transport via diffusion (extracellular to periplasm)
   2(alpha-D-Mannosyl)-D-glycerate [periplasm] => 2(alpha-D-Mannosyl)-D-glycerate [extracellular space]
   Genes: phoE [b0241] or ompF [b0929] or ompN [b1377] or ompC [b2215]